# Cardiolipin Biosynthesis CL(13:0/i-22:0/23:0/24:0) (SMP0198743)

Organism: Homo sapiens
Category: Metabolite Pathway / Metabolic

## Description
Cardiolipin (CL) is an important component of the inner mitochondrial membrane where it constitutes about 20% of the total lipid composition. It is essential for the optimal function of numerous enzymes that are involved in mitochondrial energy metabolism (Wikipedia). Cardiolipin biosynthesis occurs mainly in the mitochondria, but there also exists an alternative synthesis route for CDP-diacylglycerol that takes place in the endoplasmic reticulum. This second route may supplement this pathway. All membrane-localized enzymes are coloured dark green in the image. First, dihydroxyacetone phosphate (or glycerone phosphate) from glycolysis is used by the cytosolic enzyme glycerol-3-phosphate dehydrogenase [NAD(+)] to synthesize sn-glycerol 3-phosphate. Second, the mitochondrial outer membrane enzyme glycerol-3-phosphate acyltransferase esterifies an acyl-group to the sn-1 position of sn-glycerol 3-phosphate to form 1-acyl-sn-glycerol 3-phosphate (lysophosphatidic acid or LPA). Third, the enzyme 1-acyl-sn-glycerol-3-phosphate acyltransferase converts LPA into phosphatidic acid (PA or 1,2-diacyl-sn-glycerol 3-phosphate) by esterifying an acyl-group to the sn-2 position of the glycerol backbone. PA is then transferred to the inner mitochondrial membrane to continue cardiolipin synthesis. Fourth, magnesium-dependent phosphatidate cytidylyltransferase catalyzes the conversion of PA into CDP-diacylglycerol. Fifth, CDP-diacylglycerol--glycerol-3-phosphate 3-phosphatidyltransferase synthesizes phosphatidylglycerophosphate (PGP). Sixth, phosphatidylglycerophosphatase and protein-tyrosine phosphatase dephosphorylates PGP to form phosphatidylglycerol (PG). Last, cardiolipin synthase catalyzes the synthesis of cardiolipin by transferring a phosphatidyl group from a second CDP-diacylglycerol to PG. It requires a divalent metal cation cofactor.

## References
PMID 16678169, PMID 21173190, PMID 22409430, PMID 18238778, PMID 24549054, PMID 7772607, PMID 14702039, PMID 17974005